Organism: Homo sapiens
Category: Metabolite Pathway / Metabolic

## Steps
1. NADH + Dihydroxyacetone phosphate + Hydrogen Ion => NAD + Glycerol 3-phosphate; catalyst: Glycerol-3-phosphate dehydrogenase [NAD(+)], cytoplasmic (GPD1)
2. gamma-Linolenoyl-CoA + Glycerol 3-phosphate => Coenzyme A + LPA(18:3(6Z,9Z,12Z)/0:0); catalyst: Glycerol-3-phosphate acyltransferase 1, mitochondrial (GPAM)
3. Nervonoyl-CoA + LPA(18:3(6Z,9Z,12Z)/0:0) => Coenzyme A + PA(18:3(6Z,9Z,12Z)/24:1(15Z)); catalyst: 1-acyl-sn-glycerol-3-phosphate acyltransferase alpha (AGPAT1)
4. Water + PA(18:3(6Z,9Z,12Z)/24:1(15Z)) => DG(18:3(6Z,9Z,12Z)/24:1(15Z)/0:0) + Phosphate; catalyst: Phosphatidate phosphatase LPIN1 (LPIN1)
5. gamma-Linolenoyl-CoA + DG(18:3(6Z,9Z,12Z)/24:1(15Z)/0:0) => Coenzyme A + TG(18:3(6Z,9Z,12Z)/24:1(15Z)/18:3(6Z,9Z,12Z)); catalyst: Diacylglycerol O-acyltransferase 1 (DGAT1)

## Linked pathways
Glycolysis via Dihydroxyacetone phosphate

## Proteins
Glycerol-3-phosphate acyltransferase 1, mitochondrial (GPAM, Q9HCL2); Glycerol-3-phosphate dehydrogenase [NAD(+)], cytoplasmic (GPD1, P21695); 1-acyl-sn-glycerol-3-phosphate acyltransferase alpha (AGPAT1, Q99943); Diacylglycerol O-acyltransferase 1 (DGAT1, O75907); Phosphatidate phosphatase LPIN1 (LPIN1, Q14693)

## Metabolites
Coenzyme A; DG(18:3(6Z,9Z,12Z)/24:1(15Z)/0:0); Dihydroxyacetone phosphate; Glycerol 3-phosphate; Hydrogen Ion; LPA(18:3(6Z,9Z,12Z)/0:0); NAD; NADH; Nervonoyl-CoA; PA(18:3(6Z,9Z,12Z)/24:1(15Z)); Phosphate; TG(18:3(6Z,9Z,12Z)/24:1(15Z)/18:3(6Z,9Z,12Z)); Water; gamma-Linolenoyl-CoA

## Summary
A triglyceride (TG, triacylglycerol, TAG, or triacylglyceride) is an ester derived from glycerol and three fatty acids. Triglycerides are the main constituents of body fat in humans and other animals, as well as vegetable fat. They are also present in the blood to enable the bidirectional transference of adipose fat and blood glucose from the liver, and are a major component of human skin oils. (Wikipedia) De novo biosynthesis of triglycerides is also known as the phosphatidic acid pathway, and it is mainly associated with the liver and adipose tissue. All membrane-localized enzymes are coloured dark green in the image. First, dihydroxyacetone phosphate (or glycerone phosphate) from glycolysis is used by the cytosolic enzyme glycerol-3-phosphate dehydrogenase [NAD(+)] to synthesize sn-glycerol 3-phosphate. Second, the mitochondrial outer membrane enzyme glycerol-3-phosphate acyltransferase esterifies an acyl-group to the sn-1 position of sn-glycerol 3-phosphate to form 1-acyl-sn-glycerol 3-phosphate (lysophosphatidic acid or LPA). The next three steps are localized to the endoplasmic reticulum membrane. The enzyme 1-acyl-sn-glycerol-3-phosphate acyltransferase converts LPA into phosphatidic acid (1,2-diacyl-sn-glycerol 3-phosphate) by esterifying an acyl-group to the sn-2 position of the glycerol backbone. Next, magnesium-dependent phosphatidate phosphatase catalyzes the conversion of phosphatidic acid into diacylglycerol. Last, the enzyme diacylglycerol O-acyltransferase synthesizes triacylglycerol from diacylglycerol and a fatty acyl-CoA.

## References
PMID 18238778, PMID 21873652, PMID 16214399, PMID 8944226, PMID 24549054, PMID 7772607, PMID 14702039, PMID 17974005

Pathway: De Novo Triacylglycerol Biosynthesis TG(18:3(6Z,9Z,12Z)/24:1(15Z)/18:3(6Z,9Z,12Z)) (SMP0024578, PW025453)